One subsystem of Lactobacillus plantarum strain Nizo2484 (Tjmoutinho/Lactobacillus), a genome-scale metabolic model of Lactiplantibacillus plantarum: 7 reactions and 6 genes.
The model file names no subsystems; reactions are grouped by the subsystem or pathway that their identifiers have in BiGG, VMH, KEGG or MetaCyc, so a group may be only a fragment of its pathway.

- NAD + Glycerate ⇌ NADH + H+ + Tartronate semialdehyde in the cytosol. (R)-Glycerate:NAD+ oxidoreductase (EC 1.1.1.60), encoded by 1590_._203_._peg_._1833 or 1590_._203_._peg_._1833.
- NADP + Glycerate ⇌ NADPH + H+ + Tartronate semialdehyde in the cytosol. (R)-Glycerate:NADP+ oxidoreductase (EC 1.1.1.60), encoded by 1590_._203_._peg_._1833 or 1590_._203_._peg_._1833.
- Tartrate → H2O + Oxaloacetate in the cytosol. (R,R)-tartrate hydro-lyase (oxaloacetate-forming) (EC 4.2.1.32), encoded by 1590_._203_._peg_._1937 or 1590_._203_._peg_._1936.
- NADP + Glycolate ⇌ NADPH + Glyoxalate + H+ in the cytosol. Glycolate:NADP+ oxidoreductase (EC 1.1.1.26, 1.1.1.79), encoded by 1590_._203_._peg_._2205 and 1590_._203_._peg_._2205.
- NAD + Glycolate ⇌ NADH + Glyoxalate + H+ in the cytosol. Glycolate:NAD+ oxidoreductase (EC 1.1.1.26, 1.1.1.29, 1.1.99.14), encoded by (1590_._203_._peg_._2205 and 1590_._203_._peg_._2205) or 1590_._203_._peg_._2205.
- NAD + Glycine + Tetrahydrofolate ⇌ NADH + CO2 + NH3 + 5-10-Methylenetetrahydrofolate in the cytosol. glycine synthase (EC 1.4.4.2, 1.8.1.4, 2.1.2.10), encoded by 1590_._203_._peg_._3025.
- H+ + Hydroxypyruvate ⇌ CO2 + Glycolaldehyde in the cytosol. hydroxypyruvate carboxy-lyase (glycolaldehyde-forming) (EC 4.1.1.40), encoded by 1590_._203_._peg_._1247.

Genes: 1590_._203_._peg_._1833, 1590_._203_._peg_._1937, 1590_._203_._peg_._1936, 1590_._203_._peg_._2205, 1590_._203_._peg_._3025, 1590_._203_._peg_._1247

Subsystem: Glyoxylate and dicarboxylate metabolism